Glycosphingolipid biosynthesis - ganglio series in Flavobacterium indicum (strain DSM 17447 / CIP 109464 / GPTSA100-9)
Subsystem of Path2Models BMID000000141683, a genome-scale metabolic model of Flavobacterium indicum (strain DSM 17447 / CIP 109464 / GPTSA100-9). It holds 2 reactions and 1 gene.
The model assigns no subsystems; reactions are grouped by the KEGG pathway of their KEGG reaction, so a group may be only a fragment of its pathway. Arrows are two-way because the pipeline did not curate directions.

- H(+) + UDP + beta-D-GalNAc-(1->4)-[alpha-Neu5Ac-(2->3)]-beta-D-Gal-(1->4)-beta-D-Glc-(1<->1')-Cer ⇌ UDP-N-acetyl-alpha-D-galactosamine + alpha-N-acetylneuraminyl-(2->3)-alpha-D-galactosyl-(1->4)-beta-D-glucosyl-(1<->1)-ceramide in the intracellular. (N-Acetylneuraminyl)-galactosylglucosylceramide N-acetylgalactosaminyltransferase (EC 2.4.1.165, 2.4.1.92), encoded by KQS_02305. KEGG R04584, R04615.
- H2O + beta-D-GalNAc-(1->4)-[alpha-Neu5Ac-(2->3)]-beta-D-Gal-(1->4)-beta-D-Glc-(1<->1')-Cer ⇌ N-acetyl-D-galactosamine + alpha-N-acetylneuraminyl-(2->3)-alpha-D-galactosyl-(1->4)-beta-D-glucosyl-(1<->1)-ceramide in the intracellular. N-Acetyl-D-galactosaminyl-(N-acetylneuraminyl)-D-galactosyl-D- glucosylceramide N-acetylhexosaminohydrolase (EC 3.2.1.52), encoded by KQS_02305. KEGG R04586, R06004.